P1_H11 (Mvgnu/glyclact): Transport of unknown mechanism
Organism: an organism or community that the file does not name
4 reactions.
The model file names no subsystems; reactions are grouped by the subsystem or pathway that their identifiers have in BiGG, VMH, KEGG or MetaCyc, so a group may be only a fragment of its pathway.

1. Acetamide transport, extracellular
   Acetamide [extracellular space] → Acetamide [cytosol]

2. Release of biotin across the basolatral membrane
   Biotin [cytosol] ⇌ Biotin [extracellular space]

3. HAMt
   Hydroxylamine [extracellular space] → Hydroxylamine [cytosol]

4. IBUTt
   Isobutyric acid [cytosol] → Isobutyric acid [extracellular space]